Thiamine metabolism in Bacillus cereus VD048
Subsystem of AGORA2 Bacillus cereus VD048, a genome-scale metabolic model of Bacillus cereus VD048, version 2.01. It holds 18 reactions and 27 genes.

1. 4-amino-5-hydroxymethyl-2-methylpyrimidine synthetase
   5-amino-1-(5-phospho-D-ribosyl)imidazole + Water => 4-Amino-5-hydroxymethyl-2-methylpyrimidine + glycolaldehyde + 0.5 O2 + hydrogenphosphate  (cytosol)
   Genes: IIG_RS22090

2. hydroxymethylpyrimidine kinase (ATP), EC 2.7.1.49
   4-Amino-5-hydroxymethyl-2-methylpyrimidine + ATP => 4-Amino-2-methyl-5-phosphomethylpyrimidine + ADP + proton  (cytosol)
   Genes: IIG_RS20280

3. phosphomethylpyrimidine kinase, EC 2.7.4.7
   4-Amino-2-methyl-5-phosphomethylpyrimidine + ATP => 2-Methyl-4-amino-5-hydroxymethylpyrimidine diphosphate + ADP  (cytosol)
   Genes: 1053226.3.4210_18.peg

4. thiamine-phosphate diphosphorylase, EC 2.5.1.3
   2-Methyl-4-amino-5-hydroxymethylpyrimidine diphosphate + 4-Methyl-5-(2-phosphoethyl)-thiazole + proton => Diphosphate + Thiamin monophosphate  (cytosol)
   Genes: IIG_RS26755

5. thiamine-phosphate kinase, EC 2.7.4.16
   ATP + Thiamin monophosphate => ADP + Thiamine diphosphate  (cytosol)

6. Thiamin Pyrophosphatase, EC 3.6.1.-, 3.6.1.15
   Water + Thiamine diphosphate => proton + hydrogenphosphate + Thiamin monophosphate  (cytosol)
   Genes: WP_002165027.1

7. Thiamine-phosphate diphosphorylase
   2-Methyl-4-amino-5-hydroxymethylpyrimidine diphosphate + 4-Methyl-5-[2-(phosphonooxy)ethyl]-1,3-thiazole-2-carboxylate + 2 proton <=> Carbon dioxide + Diphosphate + Thiamin monophosphate  (cytosol)
   Genes: 1053226.3.5535_5.peg

8. 4-amino-2-methyl-5-phosphomethylpyrimidine synthetase
   5-amino-1-(5-phospho-D-ribosyl)imidazole + Water + Nicotinamide adenine dinucleotide => 4-Amino-2-methyl-5-phosphomethylpyrimidine + 2 Formate + 3 proton + Nicotinamide adenine dinucleotide - reduced  (cytosol)

9. 4-amino-2-methyl-5-phosphomethylpyrimidine synthetase
   5-amino-1-(5-phospho-D-ribosyl)imidazole + S-Adenosyl-L-methionine => 4-Amino-2-methyl-5-phosphomethylpyrimidine + carbon monoxide + 5-Deoxyadenosine + Formate + 2 proton + L-methionine  (cytosol)
   Genes: 1053226.3.4543_16.peg

10. Glycine oxidase, EC 1.4.3.19
   Glycine + O2 => Hydrogen peroxide + Iminoglycine  (cytosol)
   Genes: 1053226.3.4214.peg

11. Thiazole synthase
   1-deoxy-D-xylulose 5-phosphate + Iminoglycine + Thiocarboxy-[ThiS protein] <=> 2-[(2R,5Z)-2-Carboxy-4-methylthiazol-5(2H)-ylidene]ethyl phosphate + 2 Water + proton + [ThiS protein]  (cytosol)
   Genes: 1053226.3.4212.peg

12. Glycine oxidase, EC 1.4.3.19, 1.4.3.3
   Glycine + Water + O2 => glyoxylate + Hydrogen peroxide + Ammonium  (cytosol)
   Genes: WP_002166357.1 or IIG_RS20300

13. tRNA uracil 4-sulfurtransferase
   Adenylyl-[ThiS protein] + S-sulfanylcysteine-[IscS protein] + Nicotinamide adenine dinucleotide phosphate - reduced <=> AMP + HS-[IscS protein] + Nicotinamide adenine dinucleotide phosphate + Thiocarboxy-[ThiS protein]  (cytosol)
   Genes: 1053226.3.246_21.peg

14. Thiamine-Triphosphatase, EC 3.6.1.28
   Water + thiamine(1+) triphosphate(4-) => proton + hydrogenphosphate + Thiamine diphosphate  (cytosol)
   Genes: WP_002166094.1

15. thiazole phosphate synthesis
   ATP + L-cysteine + 1-deoxy-D-xylulose 5-phosphate + L-tyrosine => 4-Hydroxy-benzyl alcohol + 4-Methyl-5-(2-phosphoethyl)-thiazole + L-alanine + AMP + Carbon dioxide + Water + proton + Diphosphate  (cytosol)
   Genes: IIG_RS20290 and IIG_RS20295 and (IIG_RS02310 or IIG_RS02480 or WP_002015293.1 or WP_002034158.1 or WP_002015930.1) and IIG_RS20285 and unknown genes

16. Thiamin Pyrophosphokinase (Ec 2.7.6.2)
   ATP + Thiamin => AMP + proton + Thiamine diphosphate  (cytosol)
   Genes: IIG_RS05120

17. thiaminase, EC 3.5.99.2
   Water + Thiamin => 4-Amino-5-hydroxymethyl-2-methylpyrimidine + 4-Methyl-5-(2-hydroxyethyl)-thiazole + proton  (cytosol)
   Genes: IIG_RS11025 or (WP_002014905.1 or IIG_RS04145)

18. hydroxyethylthiazole kinase, EC 2.7.1.50
   4-Methyl-5-(2-hydroxyethyl)-thiazole + ATP => 4-Methyl-5-(2-phosphoethyl)-thiazole + ADP + proton  (cytosol)
   Genes: IIG_RS26760 or WP_002016683.1

Genes: IIG_RS22090, 1053226.3.4543_16.peg, 1053226.3.4212.peg, 1053226.3.4214.peg, WP_002166357.1, IIG_RS20300, IIG_RS26760, WP_002016683.1, IIG_RS20280, 1053226.3.4210_18.peg, WP_002165027.1, 1053226.3.246_21.peg, WP_002166094.1, IIG_RS20290, IIG_RS20295, IIG_RS02310, IIG_RS02480, WP_002015293.1, WP_002034158.1, WP_002015930.1, IIG_RS20285, IIG_RS05120, IIG_RS11025, WP_002014905.1, IIG_RS04145, IIG_RS26755, 1053226.3.5535_5.peg